Fatty acid oxidation in Homo sapiens (part 1 of 7)
Subsystem of ecModel_batch (SysBioChalmers/EnzymeConstrained_humanModels), a genome-scale metabolic model of Homo sapiens. It holds 973 reactions and 57 genes.

reaction | equation | compartment | EC | gene rule | PMID
Transport of Isovaleryl Coenzyme A from Mitochondria into Cytosol | isovaleryl-CoA [mitochondria] => isovaleryl-CoA [cytosol] | several | - | DBI | -
Production of Isovalerylcarnitine (arm) | L-carnitine + isovaleryl-CoA => pmet_C50CPT1 | cytosol | - | CPT1A or CPT1B | -
Production of Isovalerylcarnitine (No1) | 0.0057438 prot_P50416 [extracellular] + pmet_C50CPT1 [cytosol] => CoA [cytosol] + Isovaleryl Carnitine [cytosol] | several | - | CPT1A | -
Production of Isovalerylcarnitine (reversible) (arm) | CoA + Isovaleryl Carnitine => pmet_C50CPT1_REV | cytosol | - | CPT1A or CPT1B | -
Production of Isovalerylcarnitine (reversible) (No1) | 0.0057438 prot_P50416 [extracellular] + pmet_C50CPT1_REV [cytosol] => L-carnitine [cytosol] + isovaleryl-CoA [cytosol] | several | - | CPT1A | -
Carnitine O-Palmitoyltransferase (arm) | L-carnitine + (2E)-hexadecenoyl-CoA => pmet_C161CPT12 | cytosol | - | CPT1A or CPT1B | -
Carnitine O-Palmitoyltransferase (No1) | 0.0057438 prot_P50416 [extracellular] + pmet_C161CPT12 [cytosol] => CoA [cytosol] + hexadecenoylcarnitine(9) [cytosol] | several | - | CPT1A | -
C161 Transport into the Mitochondria | hexadecenoylcarnitine(9) [cytosol] => hexadecenoylcarnitine(9) [mitochondria] | several | 2.3.1.21 | SLC25A20 | -
C161 Transport into the Mitochondria (reversible) | hexadecenoylcarnitine(9) [mitochondria] => hexadecenoylcarnitine(9) [cytosol] | several | 2.3.1.21 | SLC25A20 | -
Carnitine O-Palmitoyltransferase (reversible) (arm) | CoA + hexadecenoylcarnitine(9) => pmet_C161CPT12_REV | cytosol | - | CPT1A or CPT1B | -
Carnitine O-Palmitoyltransferase (reversible) (No1) | 0.0057438 prot_P50416 [extracellular] + pmet_C161CPT12_REV [cytosol] => L-carnitine [cytosol] + (2E)-hexadecenoyl-CoA [cytosol] | several | - | CPT1A | -
Transport of Octadecenoyl Coenzyme A into Mitochondrial Matrix (arm) | L-carnitine + oleoyl-CoA => pmet_C181CPT1 | cytosol | - | CPT1A or CPT1B | -
Transport of Octadecenoyl Coenzyme A into Mitochondrial Matrix (No1) | 0.0057438 prot_P50416 [extracellular] + pmet_C181CPT1 [cytosol] => CoA [cytosol] + octadecenoylcarnitine(5) [cytosol] | several | - | CPT1A | -
C181 Transport into the Mitochondria | octadecenoylcarnitine(5) [cytosol] => octadecenoylcarnitine(5) [mitochondria] | several | 2.3.1.21 | SLC25A20 | -
C181 Transport into the Mitochondria (reversible) | octadecenoylcarnitine(5) [mitochondria] => octadecenoylcarnitine(5) [cytosol] | several | 2.3.1.21 | SLC25A20 | -
Transport of Octadecenoyl Coenzyme A into Mitochondrial Matrix (reversible) (arm) | CoA + octadecenoylcarnitine(5) => pmet_C181CPT1_REV | cytosol | - | CPT1A or CPT1B | -
Transport of Octadecenoyl Coenzyme A into Mitochondrial Matrix (reversible) (No1) | 0.0057438 prot_P50416 [extracellular] + pmet_C181CPT1_REV [cytosol] => L-carnitine [cytosol] + oleoyl-CoA [cytosol] | several | - | CPT1A | -
Carnitine O-Palmitoyltransferase (arm) | (2E)-octadecenoyl-CoA + L-carnitine => pmet_ELAIDCPT1 | cytosol | - | CPT1A or CPT1B | -
Carnitine O-Palmitoyltransferase (No1) | 0.0057438 prot_P50416 [extracellular] + pmet_ELAIDCPT1 [cytosol] => (9E)-octadecenoylcarnitine [cytosol] + CoA [cytosol] | several | - | CPT1A | -
Transport of (9E)-Octadecenoylcarnitine, Mitochondrial | (9E)-octadecenoylcarnitine [cytosol] => (9E)-octadecenoylcarnitine [mitochondria] | several | 2.3.1.21 | SLC25A20 | -
Transport of (9E)-Octadecenoylcarnitine, Mitochondrial (reversible) | (9E)-octadecenoylcarnitine [mitochondria] => (9E)-octadecenoylcarnitine [cytosol] | several | 2.3.1.21 | SLC25A20 | -
Carnitine O-Palmitoyltransferase (reversible) (arm) | (9E)-octadecenoylcarnitine + CoA => pmet_ELAIDCPT1_REV | cytosol | - | CPT1A or CPT1B | -
Carnitine O-Palmitoyltransferase (reversible) (No1) | 0.0057438 prot_P50416 [extracellular] + pmet_ELAIDCPT1_REV [cytosol] => (2E)-octadecenoyl-CoA [cytosol] + L-carnitine [cytosol] | several | - | CPT1A | -
Fatty-Acid- Coenzyme A Ligase (reversible) (No1) | (2E)-octadecenoyl-CoA [cytosol] + AMP [cytosol] + PPi [cytosol] + 0.00023148 prot_P33121 [extracellular] => ATP [cytosol] + CoA [cytosol] + elaidate [cytosol] | several | - | ACSL1 | -
Fatty-Acid- Coenzyme A Ligase (No1) | ATP [cytosol] + CoA [cytosol] + elaidate [cytosol] + 0.0095785 prot_P33121 [extracellular] => (2E)-octadecenoyl-CoA [cytosol] + AMP [cytosol] + PPi [cytosol] | several | - | ACSL1 | -
Carnitine O-Palmitoyltransferase (arm) | L-carnitine + linolenoyl-CoA => pmet_LNLNCACPT1 | cytosol | - | CPT1A or CPT1B | -
Carnitine O-Palmitoyltransferase (No1) | 0.0057438 prot_P50416 [extracellular] + pmet_LNLNCACPT1 [cytosol] => CoA [cytosol] + Alpha-Linolenyl Carnitine [cytosol] | several | - | CPT1A | -
Transport into the Mitochondria (Carnitine) | Alpha-Linolenyl Carnitine [cytosol] => Alpha-Linolenyl Carnitine [mitochondria] | several | - | SLC25A20 | -
Transport into the Mitochondria (Carnitine) (reversible) | Alpha-Linolenyl Carnitine [mitochondria] => Alpha-Linolenyl Carnitine [cytosol] | several | - | SLC25A20 | -
Carnitine O-Palmitoyltransferase (reversible) (arm) | CoA + Alpha-Linolenyl Carnitine => pmet_LNLNCACPT1_REV | cytosol | - | CPT1A or CPT1B | -
Carnitine O-Palmitoyltransferase (reversible) (No1) | 0.0057438 prot_P50416 [extracellular] + pmet_LNLNCACPT1_REV [cytosol] => L-carnitine [cytosol] + linolenoyl-CoA [cytosol] | several | - | CPT1A | -
Carnitine Fatty-Acyl Transferase (arm) | L-carnitine + R Total 2 Coenzyme A => pmet_RTOTAL2CRNCPT1 | cytosol | - | CPT1A or CPT1B | -
Carnitine Fatty-Acyl Transferase (No1) | 0.0057438 prot_P50416 [extracellular] + pmet_RTOTAL2CRNCPT1 [cytosol] => CoA [cytosol] + R Total 2 Carnitine [cytosol] | several | - | CPT1A | -
R Group Transport into the Mitochondria | R Total 2 Carnitine [cytosol] => R Total 2 Carnitine [mitochondria] | several | 1.7.14.1 | SLC25A20 | -
R Group Transport into the Mitochondria (reversible) | R Total 2 Carnitine [mitochondria] => R Total 2 Carnitine [cytosol] | several | 1.7.14.1 | SLC25A20 | -
Carnitine Fatty-Acyl Transferase (reversible) (arm) | CoA + R Total 2 Carnitine => pmet_RTOTAL2CRNCPT1_REV | cytosol | - | CPT1A or CPT1B | -
Carnitine Fatty-Acyl Transferase (reversible) (No1) | 0.0057438 prot_P50416 [extracellular] + pmet_RTOTAL2CRNCPT1_REV [cytosol] => L-carnitine [cytosol] + R Total 2 Coenzyme A [cytosol] | several | - | CPT1A | -
Carnitine Fatty-Acyl Transferase (arm) | L-carnitine + R Total 3 Coenzyme A => pmet_RTOTAL3CRNCPT1 | cytosol | - | CPT1A or CPT1B | -
Carnitine Fatty-Acyl Transferase (No1) | 0.0057438 prot_P50416 [extracellular] + pmet_RTOTAL3CRNCPT1 [cytosol] => CoA [cytosol] + R Total 3 Carnitine [cytosol] | several | - | CPT1A | -
R Group Transport into the Mitochondria | R Total 3 Carnitine [cytosol] => R Total 3 Carnitine [mitochondria] | several | 5.3.1.6 | SLC25A20 | -
R Group Transport into the Mitochondria (reversible) | R Total 3 Carnitine [mitochondria] => R Total 3 Carnitine [cytosol] | several | 5.3.1.6 | SLC25A20 | -
Carnitine Fatty-Acyl Transferase (reversible) (arm) | CoA + R Total 3 Carnitine => pmet_RTOTAL3CRNCPT1_REV | cytosol | - | CPT1A or CPT1B | -
Carnitine Fatty-Acyl Transferase (reversible) (No1) | 0.0057438 prot_P50416 [extracellular] + pmet_RTOTAL3CRNCPT1_REV [cytosol] => L-carnitine [cytosol] + R Total 3 Coenzyme A [cytosol] | several | - | CPT1A | -
Carnitine Fatty-Acyl Transferase (arm) | L-carnitine + R Total Coenzyme A => pmet_RTOTALCRNCPT1 | cytosol | - | CPT1A or CPT1B | -
Carnitine Fatty-Acyl Transferase (No1) | 0.0057438 prot_P50416 [extracellular] + pmet_RTOTALCRNCPT1 [cytosol] => CoA [cytosol] + R Total Carnitine [cytosol] | several | - | CPT1A | -
R Group Transport into the Mitochondria | R Total Carnitine [cytosol] => R Total Carnitine [mitochondria] | several | - | SLC25A20 | -
R Group Transport into the Mitochondria (reversible) | R Total Carnitine [mitochondria] => R Total Carnitine [cytosol] | several | - | SLC25A20 | -
Carnitine Fatty-Acyl Transferase (reversible) (arm) | CoA + R Total Carnitine => pmet_RTOTALCRNCPT1_REV | cytosol | - | CPT1A or CPT1B | -
Carnitine Fatty-Acyl Transferase (reversible) (No1) | 0.0057438 prot_P50416 [extracellular] + pmet_RTOTALCRNCPT1_REV [cytosol] => L-carnitine [cytosol] + R Total Coenzyme A [cytosol] | several | - | CPT1A | -
Production of Decanoylcarnitine (arm) | decanoyl-CoA + L-carnitine => pmet_C100CPT1 | cytosol | - | CPT1A or CPT1B | -
Production of Decanoylcarnitine (No1) | 0.0057438 prot_P50416 [extracellular] + pmet_C100CPT1 [cytosol] => CoA [cytosol] + Decanoyl Carnitine [cytosol] | several | - | CPT1A | -
Production of Decanoylcarnitine (reversible) (arm) | CoA + Decanoyl Carnitine => pmet_C100CPT1_REV | cytosol | - | CPT1A or CPT1B | -
Production of Decanoylcarnitine (reversible) (No1) | 0.0057438 prot_P50416 [extracellular] + pmet_C100CPT1_REV [cytosol] => decanoyl-CoA [cytosol] + L-carnitine [cytosol] | several | - | CPT1A | -
Production of Sebacoylcarnitine (arm) | L-carnitine + Sebacoyl Coenzyme A => pmet_C10DCc | cytosol | - | CPT1A or CPT1B | -
Production of Sebacoylcarnitine (No1) | 0.0057438 prot_P50416 [extracellular] + pmet_C10DCc [cytosol] => CoA [cytosol] + Sebacoyl Carnitine [cytosol] | several | - | CPT1A | -
Transport of Sebacoyl Carnitine into Cytosol (reversible) | Sebacoyl Carnitine [cytosol] => Sebacoyl Carnitine [peroxisome] | several | - | SLC25A20 | -
Transport of Sebacoyl Carnitine into Cytosol | Sebacoyl Carnitine [peroxisome] => Sebacoyl Carnitine [cytosol] | several | - | SLC25A20 | -
Production of Sebacoylcarnitine (reversible) (arm) | CoA + Sebacoyl Carnitine => pmet_C10DCc_REV | cytosol | - | CPT1A or CPT1B | -
Production of Sebacoylcarnitine (reversible) (No1) | 0.0057438 prot_P50416 [extracellular] + pmet_C10DCc_REV [cytosol] => L-carnitine [cytosol] + Sebacoyl Coenzyme A [cytosol] | several | - | CPT1A | -
Production of 3-Ohdecanoylcarnitinec (arm) | L-carnitine + (S)-hydroxydecanoyl-CoA => pmet_C10OHc | cytosol | - | CPT1A or CPT1B | -
Production of 3-Ohdecanoylcarnitinec (No1) | 0.0057438 prot_P50416 [extracellular] + pmet_C10OHc [cytosol] => CoA [cytosol] + 3-Hydroxydecanoylcarnitine [cytosol] | several | - | CPT1A | -
Production of 3-Ohdecanoylcarnitinec (reversible) (arm) | CoA + 3-Hydroxydecanoylcarnitine => pmet_C10OHc_REV | cytosol | - | CPT1A or CPT1B | -
Production of 3-Ohdecanoylcarnitinec (reversible) (No1) | 0.0057438 prot_P50416 [extracellular] + pmet_C10OHc_REV [cytosol] => L-carnitine [cytosol] + (S)-hydroxydecanoyl-CoA [cytosol] | several | - | CPT1A | -
Transport of (S)-3-Hydroxydecanoyl Coenzyme A from Mitochondria into the Cytosol (reversible) | (S)-hydroxydecanoyl-CoA [cytosol] => (S)-hydroxydecanoyl-CoA [mitochondria] | several | - | DBI | -
Transport of (S)-3-Hydroxydecanoyl Coenzyme A from Mitochondria into the Cytosol | (S)-hydroxydecanoyl-CoA [mitochondria] => (S)-hydroxydecanoyl-CoA [cytosol] | several | - | DBI | -
Production of Dodecanoylcarnitine (arm) | lauroyl-CoA + L-carnitine => pmet_C120CPT1 | cytosol | - | CPT1A or CPT1B | -
Production of Dodecanoylcarnitine (No1) | 0.0057438 prot_P50416 [extracellular] + pmet_C120CPT1 [cytosol] => CoA [cytosol] + Lauroyl Carnitine [cytosol] | several | - | CPT1A | -
Production of Dodecanoylcarnitine (reversible) (arm) | CoA + Lauroyl Carnitine => pmet_C120CPT1_REV | cytosol | - | CPT1A or CPT1B | -
Production of Dodecanoylcarnitine (reversible) (No1) | 0.0057438 prot_P50416 [extracellular] + pmet_C120CPT1_REV [cytosol] => lauroyl-CoA [cytosol] + L-carnitine [cytosol] | several | - | CPT1A | -
Production of 3-Ohdodecanoylcarnitinec (arm) | L-carnitine + (S)-3-hydroxydodecanoyl-CoA => pmet_C12OHc | cytosol | - | CPT1A or CPT1B | -
Production of 3-Ohdodecanoylcarnitinec (No1) | 0.0057438 prot_P50416 [extracellular] + pmet_C12OHc [cytosol] => CoA [cytosol] + 3-Hydroxydodecanoylcarnitine [cytosol] | several | - | CPT1A | -
Production of 3-Ohdodecanoylcarnitinec (reversible) (arm) | CoA + 3-Hydroxydodecanoylcarnitine => pmet_C12OHc_REV | cytosol | - | CPT1A or CPT1B | -
Production of 3-Ohdodecanoylcarnitinec (reversible) (No1) | 0.0057438 prot_P50416 [extracellular] + pmet_C12OHc_REV [cytosol] => L-carnitine [cytosol] + (S)-3-hydroxydodecanoyl-CoA [cytosol] | several | - | CPT1A | -
Transport of (S)-3-Hydroxydodecanoyl Coenzyme A from Mitochondria into the Cytosol (reversible) | (S)-3-hydroxydodecanoyl-CoA [cytosol] => (S)-3-hydroxydodecanoyl-CoA [mitochondria] | several | - | DBI | -
Transport of (S)-3-Hydroxydodecanoyl Coenzyme A from Mitochondria into the Cytosol | (S)-3-hydroxydodecanoyl-CoA [mitochondria] => (S)-3-hydroxydodecanoyl-CoA [cytosol] | several | - | DBI | -
Production of Myristoylcarnitine (arm) | L-carnitine + myristoyl-CoA => pmet_C140CPT1 | cytosol | - | CPT1A or CPT1B | -
Production of Myristoylcarnitine (No1) | 0.0057438 prot_P50416 [extracellular] + pmet_C140CPT1 [cytosol] => CoA [cytosol] + tetradecenoylcarnitine(5) [cytosol] | several | - | CPT1A | -
Transport into the Mitochondria (Carnitine) | tetradecenoylcarnitine(5) [cytosol] => tetradecenoylcarnitine(5) [mitochondria] | several | 2.7.1.28 | SLC25A20 | -
Transport into the Mitochondria (Carnitine) (reversible) | tetradecenoylcarnitine(5) [mitochondria] => tetradecenoylcarnitine(5) [cytosol] | several | 2.7.1.28 | SLC25A20 | -
Production of Myristoylcarnitine (reversible) (arm) | CoA + tetradecenoylcarnitine(5) => pmet_C140CPT1_REV | cytosol | - | CPT1A or CPT1B | -
Production of Myristoylcarnitine (reversible) (No1) | 0.0057438 prot_P50416 [extracellular] + pmet_C140CPT1_REV [cytosol] => L-carnitine [cytosol] + myristoyl-CoA [cytosol] | several | - | CPT1A | -
Production of 3-Hydroxytetradecenoyl Carnitine (arm) | L-carnitine + 3-Hydroxy Tetradecenoyl-7 Coenzyme A => pmet_C141OHc | cytosol | - | CPT1A or CPT1B | -
Production of 3-Hydroxytetradecenoyl Carnitine (No1) | 0.0057438 prot_P50416 [extracellular] + pmet_C141OHc [cytosol] => CoA [cytosol] + 3-Hydroxy Tetradecenoyl-7-Carnitine [cytosol] | several | - | CPT1A | -
Production of 3-Hydroxytetradecenoyl Carnitine (reversible) (arm) | CoA + 3-Hydroxy Tetradecenoyl-7-Carnitine => pmet_C141OHc_REV | cytosol | - | CPT1A or CPT1B | -
Production of 3-Hydroxytetradecenoyl Carnitine (reversible) (No1) | 0.0057438 prot_P50416 [extracellular] + pmet_C141OHc_REV [cytosol] => L-carnitine [cytosol] + 3-Hydroxy Tetradecenoyl-7 Coenzyme A [cytosol] | several | - | CPT1A | -
Transport of 3-Hydroxytetradecenoyl Coenzyme A from Mitochondria into Cytosol (reversible) | 3-Hydroxy Tetradecenoyl-7 Coenzyme A [cytosol] => 3-Hydroxy Tetradecenoyl-7 Coenzyme A [mitochondria] | several | - | DBI | -
Transport of 3-Hydroxytetradecenoyl Coenzyme A from Mitochondria into Cytosol | 3-Hydroxy Tetradecenoyl-7 Coenzyme A [mitochondria] => 3-Hydroxy Tetradecenoyl-7 Coenzyme A [cytosol] | several | - | DBI | -
Production of Tetradecadienoylcarnitine (arm) | L-carnitine + Tetradecadienoyl Coenzyme A => pmet_C142CPT1 | cytosol | - | CPT1A or CPT1B | -
Production of Tetradecadienoylcarnitine (No1) | 0.0057438 prot_P50416 [extracellular] + pmet_C142CPT1 [cytosol] => CoA [cytosol] + Tetradecadienoyl Carnitine [cytosol] | several | - | CPT1A | -
Production of Tetradecadienoylcarnitine (reversible) (arm) | CoA + Tetradecadienoyl Carnitine => pmet_C142CPT1_REV | cytosol | - | CPT1A or CPT1B | -
Production of Tetradecadienoylcarnitine (reversible) (No1) | 0.0057438 prot_P50416 [extracellular] + pmet_C142CPT1_REV [cytosol] => L-carnitine [cytosol] + Tetradecadienoyl Coenzyme A [cytosol] | several | - | CPT1A | -
Production of 3-Hydroxytetradeca Dienoyl Carnitine (arm) | L-carnitine + 3-Hydroxy Trans5,8Tetradecadienoyl Coenzyme A => pmet_C142OHc | cytosol | - | CPT1A or CPT1B | -
Production of 3-Hydroxytetradeca Dienoyl Carnitine (No1) | 0.0057438 prot_P50416 [extracellular] + pmet_C142OHc [cytosol] => CoA [cytosol] + 3-Hydroxy Trans5,8Tetradecadienoyl Carnitine [cytosol] | several | - | CPT1A | -
Production of 3-Hydroxytetradeca Dienoyl Carnitine (reversible) (arm) | CoA + 3-Hydroxy Trans5,8Tetradecadienoyl Carnitine => pmet_C142OHc_REV | cytosol | - | CPT1A or CPT1B | -
Production of 3-Hydroxytetradeca Dienoyl Carnitine (reversible) (No1) | 0.0057438 prot_P50416 [extracellular] + pmet_C142OHc_REV [cytosol] => L-carnitine [cytosol] + 3-Hydroxy Trans5,8Tetradecadienoyl Coenzyme A [cytosol] | several | - | CPT1A | -
Transport of 3-Hydroxytetradeca Dienoyl Coenzyme A from Mitochondria into Cytosol (reversible) | 3-Hydroxy Trans5,8Tetradecadienoyl Coenzyme A [cytosol] => 3-Hydroxy Trans5,8Tetradecadienoyl Coenzyme A [mitochondria] | several | - | DBI | -
Transport of 3-Hydroxytetradeca Dienoyl Coenzyme A from Mitochondria into Cytosol | 3-Hydroxy Trans5,8Tetradecadienoyl Coenzyme A [mitochondria] => 3-Hydroxy Trans5,8Tetradecadienoyl Coenzyme A [cytosol] | several | - | DBI | -
Production of 3-Hydroxytetradecanoylcarnitine (arm) | L-carnitine + (S)-3-hydroxytetradecanoyl-CoA => pmet_C14OHc | cytosol | - | CPT1A or CPT1B | -
Production of 3-Hydroxytetradecanoylcarnitine (No1) | 0.0057438 prot_P50416 [extracellular] + pmet_C14OHc [cytosol] => CoA [cytosol] + 3-Hydroxy-Tetradecanoyl Carnitine [cytosol] | several | - | CPT1A | -
Production of 3-Hydroxytetradecanoylcarnitine (reversible) (arm) | CoA + 3-Hydroxy-Tetradecanoyl Carnitine => pmet_C14OHc_REV | cytosol | - | CPT1A or CPT1B | -
Production of 3-Hydroxytetradecanoylcarnitine (reversible) (No1) | 0.0057438 prot_P50416 [extracellular] + pmet_C14OHc_REV [cytosol] => L-carnitine [cytosol] + (S)-3-hydroxytetradecanoyl-CoA [cytosol] | several | - | CPT1A | -
Transport of (S)-3-Hydroxytetradecanoyl Coenzyme A from Mitochondria into the Cytosol (reversible) | (S)-3-hydroxytetradecanoyl-CoA [cytosol] => (S)-3-hydroxytetradecanoyl-CoA [mitochondria] | several | - | DBI | -
Transport of (S)-3-Hydroxytetradecanoyl Coenzyme A from Mitochondria into the Cytosol | (S)-3-hydroxytetradecanoyl-CoA [mitochondria] => (S)-3-hydroxytetradecanoyl-CoA [cytosol] | several | - | DBI | -
Production of 3-Hydroxyhexadecenoylcarnitine (arm) | L-carnitine + 3-Hydroxyhexadecenoyl Coenzyme A => pmet_C161OHc | cytosol | - | CPT1A or CPT1B | -
Production of 3-Hydroxyhexadecenoylcarnitine (No1) | 0.0057438 prot_P50416 [extracellular] + pmet_C161OHc [cytosol] => CoA [cytosol] + 3-Hydroxyhexadecenoylcarnitine [cytosol] | several | - | CPT1A | -
Production of 3-Hydroxyhexadecenoylcarnitine (reversible) (arm) | CoA + 3-Hydroxyhexadecenoylcarnitine => pmet_C161OHc_REV | cytosol | - | CPT1A or CPT1B | -
Production of 3-Hydroxyhexadecenoylcarnitine (reversible) (No1) | 0.0057438 prot_P50416 [extracellular] + pmet_C161OHc_REV [cytosol] => L-carnitine [cytosol] + 3-Hydroxyhexadecenoyl Coenzyme A [cytosol] | several | - | CPT1A | -
Transport of 3-Hydroxyhexadecenoylcoa from Mitochondria into the Cytosol (reversible) | 3-Hydroxyhexadecenoyl Coenzyme A [cytosol] => 3-Hydroxyhexadecenoyl Coenzyme A [mitochondria] | several | - | DBI | -
Transport of 3-Hydroxyhexadecenoylcoa from Mitochondria into the Cytosol | 3-Hydroxyhexadecenoyl Coenzyme A [mitochondria] => 3-Hydroxyhexadecenoyl Coenzyme A [cytosol] | several | - | DBI | -
Production of 3-Hydroxy Hexadecadienoyl Carnitine (arm) | L-carnitine + 3-Hydroxy Trans7,10-Hexadecadienoyl Coenzyme A => pmet_C162OHc | cytosol | - | CPT1A or CPT1B | -
Production of 3-Hydroxy Hexadecadienoyl Carnitine (No1) | 0.0057438 prot_P50416 [extracellular] + pmet_C162OHc [cytosol] => CoA [cytosol] + 3-Hydroxy Trans7,10-Hexadecadienoyl Carnitine [cytosol] | several | - | CPT1A | -
Production of 3-Hydroxy Hexadecadienoyl Carnitine (reversible) (arm) | CoA + 3-Hydroxy Trans7,10-Hexadecadienoyl Carnitine => pmet_C162OHc_REV | cytosol | - | CPT1A or CPT1B | -
Production of 3-Hydroxy Hexadecadienoyl Carnitine (reversible) (No1) | 0.0057438 prot_P50416 [extracellular] + pmet_C162OHc_REV [cytosol] => L-carnitine [cytosol] + 3-Hydroxy Trans7,10-Hexadecadienoyl Coenzyme A [cytosol] | several | - | CPT1A | -
Transport of 3-Hydroxy Trans7, 10-Hexadecadienoylcoa from Mitochondria into Cytosol (reversible) | 3-Hydroxy Trans7,10-Hexadecadienoyl Coenzyme A [cytosol] => 3-Hydroxy Trans7,10-Hexadecadienoyl Coenzyme A [mitochondria] | several | - | DBI | -
Transport of 3-Hydroxy Trans7, 10-Hexadecadienoylcoa from Mitochondria into Cytosol | 3-Hydroxy Trans7,10-Hexadecadienoyl Coenzyme A [mitochondria] => 3-Hydroxy Trans7,10-Hexadecadienoyl Coenzyme A [cytosol] | several | - | DBI | -
Production of Hexadecanedioylcarnitine (arm) | L-carnitine + Hexadecanedioyl Coenzyme A => pmet_C16DCc | cytosol | - | CPT1A or CPT1B | -
Production of Hexadecanedioylcarnitine (No1) | 0.0057438 prot_P50416 [extracellular] + pmet_C16DCc [cytosol] => CoA [cytosol] + Hexadecanedioic Acid Mono-L-Carnitine Ester [cytosol] | several | - | CPT1A | -
Production of Hexadecanedioylcarnitine (reversible) (arm) | CoA + Hexadecanedioic Acid Mono-L-Carnitine Ester => pmet_C16DCc_REV | cytosol | - | CPT1A or CPT1B | -
Production of Hexadecanedioylcarnitine (reversible) (No1) | 0.0057438 prot_P50416 [extracellular] + pmet_C16DCc_REV [cytosol] => L-carnitine [cytosol] + Hexadecanedioyl Coenzyme A [cytosol] | several | - | CPT1A | -
Transport of Hexadecanedioyl Coa (reversible) | Hexadecanedioyl Coenzyme A [cytosol] => Hexadecanedioyl Coenzyme A [endoplasmic reticulum] | several | - | DBI | -
Transport of Hexadecanedioyl Coa | Hexadecanedioyl Coenzyme A [endoplasmic reticulum] => Hexadecanedioyl Coenzyme A [cytosol] | several | - | DBI | -
Transport of Hexadecanedioyl Coa | Hexadecanedioyl Coenzyme A [endoplasmic reticulum] => Hexadecanedioyl Coenzyme A [peroxisome] | several | - | DBI | -
Fatty Acid Beta Oxidation (C16Dc->C14Dc), Peroxisomal (No1) | CoA [peroxisome] + H2O [peroxisome] + NAD+ [peroxisome] + O2 [peroxisome] + Hexadecanedioyl Coenzyme A [peroxisome] + 1.5288e-07 prot_Q08426 [extracellular] + 1.5288e-07 prot_Q15067 [extracellular] + 1.5288e-07 prot_P09110 [extracellular] + 1.5288e-07 prot_P51659 [extracellular] => acetyl-CoA [peroxisome] + H+ [peroxisome] + H2O2 [peroxisome] + NADH [peroxisome] + Tetradecanedioyl Coenzyme A [peroxisome] | several | - | ACAA1 and EHHADH and HSD17B4 and ACOX1 | -
Fatty Acid Beta Oxidation (C14Dc->C12Dc), Peroxisomal (No1) | CoA [peroxisome] + H2O [peroxisome] + NAD+ [peroxisome] + O2 [peroxisome] + Tetradecanedioyl Coenzyme A [peroxisome] + 1.5288e-07 prot_Q08426 [extracellular] + 1.5288e-07 prot_Q15067 [extracellular] + 1.5288e-07 prot_P09110 [extracellular] + 1.5288e-07 prot_P51659 [extracellular] => acetyl-CoA [peroxisome] + H+ [peroxisome] + H2O2 [peroxisome] + NADH [peroxisome] + Dodecanedioyl Coenzyme A [peroxisome] | several | - | ACAA1 and EHHADH and HSD17B4 and ACOX1 | -
Thioesterification of Dodecanedioyl Coenzyme A for Release into Cytosol (No1) | H2O [peroxisome] + Dodecanedioyl Coenzyme A [peroxisome] + 1.5964e-07 prot_O14734 [extracellular] => CoA [peroxisome] + H+ [peroxisome] + Dodecanedioic Acid [peroxisome] | several | - | ACOT8 | -
Fatty Acid Beta Oxidation (C12Dc->C10Dc), Peroxisomal (No1) | CoA [peroxisome] + H2O [peroxisome] + NAD+ [peroxisome] + O2 [peroxisome] + Dodecanedioyl Coenzyme A [peroxisome] + 1.5288e-07 prot_Q08426 [extracellular] + 1.5288e-07 prot_Q15067 [extracellular] + 1.5288e-07 prot_P09110 [extracellular] + 1.5288e-07 prot_P51659 [extracellular] => acetyl-CoA [peroxisome] + H+ [peroxisome] + H2O2 [peroxisome] + NADH [peroxisome] + Sebacoyl Coenzyme A [peroxisome] | several | - | ACAA1 and EHHADH and HSD17B4 and ACOX1 | -
Acetyl Coenzyme A C-Acyltransferase (reversible) (No1) | acetyl-CoA [peroxisome] + (7Z,10Z,13Z,16Z)-docosatetraenoyl-CoA [peroxisome] + 0.00019841 prot_P09110 [extracellular] => 3-oxo-all-cis-6,9,12,15,18-tetracosapentaenoyl-CoA [peroxisome] + CoA [peroxisome] + 2 H+ [peroxisome] | several | - | ACAA1 | -
Acetyl Coenzyme A C-Acyltransferase (No1) | 3-oxo-all-cis-6,9,12,15,18-tetracosapentaenoyl-CoA [peroxisome] + CoA [peroxisome] + 2 H+ [peroxisome] + 1.8769e-05 prot_P09110 [extracellular] => acetyl-CoA [peroxisome] + (7Z,10Z,13Z,16Z)-docosatetraenoyl-CoA [peroxisome] | several | - | ACAA1 | -
Beta Oxidation of Long Chain Fatty Acid (arm) | CoA + H2O + NAD+ + O2 + (7Z,10Z,13Z,16Z)-docosatetraenoyl-CoA => pmet_FAOXC2242046x | peroxisome | - | (ACAA1 and HSD17B4 and ACOX1) or (ACAA1 and EHHADH and ACOX1) | -
Beta Oxidation of Long Chain Fatty Acid (No1) | 1.4172e-06 prot_Q15067 [extracellular] + 1.4172e-06 prot_P09110 [extracellular] + 1.4172e-06 prot_P51659 [extracellular] + pmet_FAOXC2242046x [peroxisome] => acetyl-CoA [peroxisome] + arachidonyl-CoA [peroxisome] + H+ [peroxisome] + H2O2 [peroxisome] + NADH [peroxisome] | several | - | ACAA1 and HSD17B4 and ACOX1 | -
Palmitoyl Coenzyme A:L-Carnitine O-Palmitoyltransferase (No1) | arachidonyl-CoA [peroxisome] + L-carnitine [peroxisome] + 0.0057438 prot_P50416 [extracellular] + 0.0057438 prot_P23786 [extracellular] => CoA [peroxisome] + arachidonyl-carnitine [peroxisome] | several | - | CPT1A and CPT2 | -
Beta Oxidation of Long Chain Fatty Acid (No2) | 1.5288e-07 prot_Q08426 [extracellular] + 1.5288e-07 prot_Q15067 [extracellular] + 1.5288e-07 prot_P09110 [extracellular] + pmet_FAOXC2242046x [peroxisome] => acetyl-CoA [peroxisome] + arachidonyl-CoA [peroxisome] + H+ [peroxisome] + H2O2 [peroxisome] + NADH [peroxisome] | several | - | ACAA1 and EHHADH and ACOX1 | -
Fatty Acid Beta Oxidation (C10Dc->C8Dc) (No1) | CoA [peroxisome] + H2O [peroxisome] + NAD+ [peroxisome] + O2 [peroxisome] + Sebacoyl Coenzyme A [peroxisome] + 1.5288e-07 prot_Q08426 [extracellular] + 1.5288e-07 prot_Q15067 [extracellular] + 1.5288e-07 prot_P09110 [extracellular] + 1.5288e-07 prot_P51659 [extracellular] => acetyl-CoA [peroxisome] + H+ [peroxisome] + H2O2 [peroxisome] + NADH [peroxisome] + Suberyl Coenzyme A [peroxisome] | several | - | ACAA1 and EHHADH and HSD17B4 and ACOX1 | -
Fatty Acid Beta Oxidation (C8Dc->C6Dc), Peroxisomal (No1) | CoA [peroxisome] + H2O [peroxisome] + NAD+ [peroxisome] + O2 [peroxisome] + Suberyl Coenzyme A [peroxisome] + 1.5288e-07 prot_Q08426 [extracellular] + 1.5288e-07 prot_Q15067 [extracellular] + 1.5288e-07 prot_P09110 [extracellular] + 1.5288e-07 prot_P51659 [extracellular] => acetyl-CoA [peroxisome] + H+ [peroxisome] + H2O2 [peroxisome] + NADH [peroxisome] + Adipoyl Coenzyme A [peroxisome] | several | - | ACAA1 and EHHADH and HSD17B4 and ACOX1 | -
Production of Adipoyl Carnitine (No1) | L-carnitine [peroxisome] + Adipoyl Coenzyme A [peroxisome] + 0.00075689 prot_Q9UKG9 [extracellular] => CoA [peroxisome] + Adipoyl Carnitine [peroxisome] | several | - | CROT | -
Transport of Adipoyl Carnitine into Cytosol | Adipoyl Carnitine [peroxisome] => Adipoyl Carnitine [cytosol] | several | - | SLC25A20 | -
Transport of Adipoyl Carnitine into Cytosol (reversible) | Adipoyl Carnitine [cytosol] => Adipoyl Carnitine [peroxisome] | several | - | SLC25A20 | -
Production of Adipoyl Carnitine (reversible) (No1) | CoA [peroxisome] + Adipoyl Carnitine [peroxisome] + 0.00075689 prot_Q9UKG9 [extracellular] => L-carnitine [peroxisome] + Adipoyl Coenzyme A [peroxisome] | several | - | CROT | -
Thioesterification of Adipoyl Coenzyme A for Release into Cytosol (No1) | H2O [peroxisome] + Adipoyl Coenzyme A [peroxisome] + 1.5964e-07 prot_O14734 [extracellular] => CoA [peroxisome] + H+ [peroxisome] + Adipic Acid [peroxisome] | several | - | ACOT8 | -
Fatty Acid Beta Oxidation (C6Dc->C4Dc), Peroxisomal (No1) | CoA [peroxisome] + H2O [peroxisome] + NAD+ [peroxisome] + O2 [peroxisome] + Adipoyl Coenzyme A [peroxisome] + 1.5288e-07 prot_Q08426 [extracellular] + 1.5288e-07 prot_Q15067 [extracellular] + 1.5288e-07 prot_P09110 [extracellular] + 1.5288e-07 prot_P51659 [extracellular] => acetyl-CoA [peroxisome] + H+ [peroxisome] + H2O2 [peroxisome] + NADH [peroxisome] + succinyl-CoA [peroxisome] | several | - | ACAA1 and EHHADH and HSD17B4 and ACOX1 | -
Production of Succinyl Carnitine (No1) | L-carnitine [peroxisome] + succinyl-CoA [peroxisome] + 0.00075689 prot_Q9UKG9 [extracellular] => CoA [peroxisome] + Succinyl Carnitine [peroxisome] | several | - | CROT | -
Transport of Succinyl Carnitine into Cytosol | Succinyl Carnitine [peroxisome] => Succinyl Carnitine [cytosol] | several | - | SLC25A20 | -
Transport of Succinyl Carnitine into Cytosol (reversible) | Succinyl Carnitine [cytosol] => Succinyl Carnitine [peroxisome] | several | - | SLC25A20 | -
Production of Succinyl Carnitine (reversible) (No1) | CoA [peroxisome] + Succinyl Carnitine [peroxisome] + 0.00075689 prot_Q9UKG9 [extracellular] => L-carnitine [peroxisome] + succinyl-CoA [peroxisome] | several | - | CROT | -
Carnitine Dimethyl Nonanoyl Transferase, Revsible, Peroxisomal (arm) | L-carnitine + 4,8 Dimethylnonanoyl Coenzyme A => pmet_CSNAT2x | peroxisome | - | CROT or CRAT | -
Carnitine Dimethyl Nonanoyl Transferase, Revsible, Peroxisomal (No1) | 0.00075689 prot_Q9UKG9 [extracellular] + pmet_CSNAT2x [peroxisome] => CoA [peroxisome] + 4,8-dimethylnonanoylcarnitine [peroxisome] | several | - | CROT | -
Carnitine Dimethyl Nonanoyl Transferase, Revsible, Peroxisomal (reversible) (arm) | CoA + 4,8-dimethylnonanoylcarnitine => pmet_CSNAT2x_REV | peroxisome | - | CROT or CRAT | -
Carnitine Dimethyl Nonanoyl Transferase, Revsible, Peroxisomal (reversible) (No1) | 0.00075689 prot_Q9UKG9 [extracellular] + pmet_CSNAT2x_REV [peroxisome] => L-carnitine [peroxisome] + 4,8 Dimethylnonanoyl Coenzyme A [peroxisome] | several | - | CROT | -
Palmitoyl Coenzyme A:L-Carnitine O-Palmitoyltransferase (No1) | L-carnitine [peroxisome] + palmitoyl-CoA [peroxisome] + 0.0057438 prot_P50416 [extracellular] + 0.0057438 prot_P23786 [extracellular] => CoA [peroxisome] + L-palmitoylcarnitine [peroxisome] | several | - | CPT1A and CPT2 | -
Palmitoyl Coenzyme A:L-Carnitine O-Palmitoyltransferase (reversible) (No1) | CoA [peroxisome] + L-palmitoylcarnitine [peroxisome] + 0.0057438 prot_P50416 [extracellular] + 0.0057438 prot_P23786 [extracellular] => L-carnitine [peroxisome] + palmitoyl-CoA [peroxisome] | several | - | CPT1A and CPT2 | -
Palmitoyl Coenzyme A:L-Carnitine O-Palmitoyltransferase (No1) | L-carnitine [peroxisome] + linoleoyl-CoA [peroxisome] + 0.0057438 prot_P50416 [extracellular] + 0.0057438 prot_P23786 [extracellular] => CoA [peroxisome] + linoleic-carnitine [peroxisome] | several | - | CPT1A and CPT2 | -
Production of Dodecanedioyl Carnitine (No1) | L-carnitine [peroxisome] + Dodecanedioyl Coenzyme A [peroxisome] + 0.00075689 prot_Q9UKG9 [extracellular] => CoA [peroxisome] + Dodecanedioyl Carnitine [peroxisome] | several | - | CROT | -
Transport of Dodecanedioyl Carnitine into Cytosol | Dodecanedioyl Carnitine [peroxisome] => Dodecanedioyl Carnitine [cytosol] | several | - | SLC25A20 | -
Transport of Dodecanedioyl Carnitine into Cytosol (reversible) | Dodecanedioyl Carnitine [cytosol] => Dodecanedioyl Carnitine [peroxisome] | several | - | SLC25A20 | -
Production of Dodecanedioyl Carnitine (reversible) (No1) | CoA [peroxisome] + Dodecanedioyl Carnitine [peroxisome] + 0.00075689 prot_Q9UKG9 [extracellular] => L-carnitine [peroxisome] + Dodecanedioyl Coenzyme A [peroxisome] | several | - | CROT | -
Production of Sebacoyl Carnitine (No1) | L-carnitine [peroxisome] + Sebacoyl Coenzyme A [peroxisome] + 0.00075689 prot_Q9UKG9 [extracellular] => CoA [peroxisome] + Sebacoyl Carnitine [peroxisome] | several | - | CROT | -
Production of Sebacoyl Carnitine (reversible) (No1) | CoA [peroxisome] + Sebacoyl Carnitine [peroxisome] + 0.00075689 prot_Q9UKG9 [extracellular] => L-carnitine [peroxisome] + Sebacoyl Coenzyme A [peroxisome] | several | - | CROT | -
Production of Suberyl Carnitine (No1) | L-carnitine [peroxisome] + Suberyl Coenzyme A [peroxisome] + 0.00075689 prot_Q9UKG9 [extracellular] => CoA [peroxisome] + Suberyl Carnitine [peroxisome] | several | - | CROT | -
Transport of Suberyl Carnitine into Cytosol | Suberyl Carnitine [peroxisome] => Suberyl Carnitine [cytosol] | several | - | SLC25A20 | -
Transport of Suberyl Carnitine into Cytosol (reversible) | Suberyl Carnitine [cytosol] => Suberyl Carnitine [peroxisome] | several | - | SLC25A20 | -
Production of Suberyl Carnitine (reversible) (No1) | CoA [peroxisome] + Suberyl Carnitine [peroxisome] + 0.00075689 prot_Q9UKG9 [extracellular] => L-carnitine [peroxisome] + Suberyl Coenzyme A [peroxisome] | several | - | CROT | -
Thioesterification of Suberyl Coenzyme A for Release into Cytosol (No1) | H2O [peroxisome] + Suberyl Coenzyme A [peroxisome] + 1.5964e-07 prot_O14734 [extracellular] => CoA [peroxisome] + H+ [peroxisome] + Suberic Acid [peroxisome] | several | - | ACOT8 | -
Formation of 3-Hydoxy-Suberyl Coa (arm) | H2O + O2 + Suberyl Coenzyme A => pmet_3OHSUBCOAx | peroxisome | - | (EHHADH and ACOX1) or (ECH1 and ACOX1) | -
Formation of 3-Hydoxy-Suberyl Coa (No1) | 1.5288e-07 prot_Q08426 [extracellular] + 1.5288e-07 prot_Q15067 [extracellular] + pmet_3OHSUBCOAx [peroxisome] => H2O2 [peroxisome] + 3-Hydoxy-Suberyl Coenzyme A [peroxisome] | several | - | EHHADH and ACOX1 | -
Formation of 3-Hydoxy-Suberyl Coa (No2) | 12.8601 prot_Q15067 [extracellular] + 12.8601 prot_Q13011 [extracellular] + pmet_3OHSUBCOAx [peroxisome] => H2O2 [peroxisome] + 3-Hydoxy-Suberyl Coenzyme A [peroxisome] | several | - | ECH1 and ACOX1 | -
Production of Suberylcarnitine (reversible) (arm) | CoA + Suberyl Carnitine => pmet_C8DCc_REV | cytosol | - | CPT1A or CPT1B | -
Production of Suberylcarnitine (reversible) (No1) | 0.0057438 prot_P50416 [extracellular] + pmet_C8DCc_REV [cytosol] => L-carnitine [cytosol] + Suberyl Coenzyme A [cytosol] | several | - | CPT1A | -